Phenylalanine metabolism in Pseudonocardia benzenivorans CB1190
Subsystem of KBase model GCF_000196675.1, a genome-scale metabolic model of Pseudonocardia benzenivorans CB1190. It holds 7 reactions and 12 genes.
The model file names no subsystems; reactions are grouped by the subsystem or pathway that their identifiers have in BiGG, VMH, KEGG or MetaCyc, so a group may be only a fragment of its pathway.

- NAD + CoA + Acetaldehyde <-> NADH + Acetyl-CoA + H+ in the cytosol. acetaldehyde:NAD+ oxidoreductase (CoA-acetylating) (EC 1.2.1.10), encoded by PSED_RS10500.
- ATP + CoA + PACT -> PPi + AMP + 2 H+ + Phenylacetyl-CoA in the cytosol. Phenylacetate:CoA ligase (EC 6.2.1.30), encoded by PSED_RS13495.
- L-Phenylalanine + H+ -> CO2 + Phenethylamine in the cytosol. L-phenylalanine carboxy-lyase (phenylethylamine-forming) (EC 4.1.1.28, 4.1.1.53), encoded by PSED_RS19960.
- NAD + 4 H+ + (3S)-3-Hydroxyadipyl-CoA <-> NADH + 3-Oxoadipyl-CoA in the cytosol. (S)-3-hydroxyacyl-CoA:NAD+ oxidoreductase (EC 1.1.1.157, 1.1.1.35), encoded by PSED_RS19985 and PSED_RS03290 and PSED_RS08575 and PSED_RS28355 and PSED_RS33695.
- Pyruvate + Acetaldehyde <-> 4-Hydroxy-2-oxovalerate in the cytosol. 4-hydroxy-2-oxopentanoate pyruvate-lyase (acetaldehyde-forming) (EC 4.1.3.39), encoded by PSED_RS20865.
- 2-Oxoglutarate + L-Phenylalanine <-> L-Glutamate + Phenylpyruvate in the cytosol. L-Phenylalanine:2-oxoglutarate aminotransferase (EC 2.6.1.1, 2.6.1.5, 2.6.1.57), encoded by PSED_RS01160 and PSED_RS14255.
- O2 + Phenylpyruvate -> CO2 + 2-Hydroxyphenylacetate in the cytosol. Phenylpyruvate:oxygen oxidoreductase (hydroxylating,decarboxylating) (EC 1.13.11.27), encoded by PSED_RS07070.

Genes: PSED_RS10500, PSED_RS07070, PSED_RS13495, PSED_RS19960, PSED_RS19985, PSED_RS03290, PSED_RS08575, PSED_RS28355, PSED_RS33695, PSED_RS20865, PSED_RS01160, PSED_RS14255